Lactobacillus paracasei strain DSM 20207 (Tjmoutinho/Lactobacillus): Fatty acid elongation
Organism: Lacticaseibacillus paracasei
6 reactions and 1 gene.
The model file names no subsystems; reactions are grouped by the subsystem or pathway that their identifiers have in BiGG, VMH, KEGG or MetaCyc, so a group may be only a fragment of its pathway.

1. Hexanoyl-CoA:acetyl-CoA C-acyltransferase, EC 2.3.1.16
   Acetyl-CoA + Hexanoyl-CoA <-> CoA + 3-Oxooctanoyl-CoA  (cytosol)
   Genes: 1597_._16_._peg_._2605

2. Octanoyl-CoA:acetyl-CoA C-acyltransferase, EC 2.3.1.16
   Acetyl-CoA + Octanoyl-CoA <-> CoA + 3-Oxodecanoyl-CoA  (cytosol)
   Genes: 1597_._16_._peg_._2605

3. myristoyl-CoA:acetylCoA C-myristoyltransferase, EC 2.3.1.155, 2.3.1.16
   Acetyl-CoA + Myristoyl-CoA <-> CoA + 3-Oxopalmitoyl-CoA  (cytosol)
   Genes: 1597_._16_._peg_._2605

4. Decanoyl-CoA:acetyl-CoA C-acyltransferase, EC 2.3.1.16
   Acetyl-CoA + Decanoyl-CoA <-> CoA + 3-Oxododecanoyl-CoA  (cytosol)
   Genes: 1597_._16_._peg_._2605

5. butanoyl-CoA:acetyl-CoA C-butanoyltransferase, EC 2.3.1.16, 2.3.1.9
   Acetyl-CoA + Butyryl-CoA <-> CoA + 3-Oxohexanoyl-CoA  (cytosol)
   Genes: 1597_._16_._peg_._2605 or 1597_._16_._peg_._2605

6. Lauroyl-CoA:acetyl-CoA C-acyltransferase, EC 2.3.1.16
   Acetyl-CoA + Lauroyl-CoA <-> CoA + 3-Oxotetradecanoyl-CoA  (cytosol)
   Genes: 1597_._16_._peg_._2605